D-Alanine metabolism in [Bacillus thuringiensis] serovar konkukian str. 97-27
Subsystem of KBase model GCF_000008505.1, a genome-scale metabolic model of [Bacillus thuringiensis] serovar konkukian str. 97-27. It holds 3 reactions and 4 genes.
The model file names no subsystems; reactions are grouped by the subsystem or pathway that their identifiers have in BiGG, VMH, KEGG or MetaCyc, so a group may be only a fragment of its pathway.

1. alanine racemase, EC 5.1.1.1
   L-Alanine <=> D-Alanine  (cytosol)
   Genes: BT9727_1894 and BT9727_0224

2. D-Alanine:2-oxoglutarate aminotransferase, EC 2.6.1.21
   2-Oxoglutarate + D-Alanine <=> Pyruvate + D-Glutamate  (cytosol)
   Genes: BT9727_2039 and BT9727_4914

3. D-AlanineD-Alanine ligase (ADP-forming), EC 6.3.2.4
   ATP + 2 D-Alanine => ADP + Phosphate + H+ + Ala-Ala  (cytosol)

Genes: BT9727_2039, BT9727_4914, BT9727_1894, BT9727_0224